I48 (AGStecher/OMM12-Resource): glycerol degradation I
Organism: Bacteroides caecimuris
7 reactions.

reaction | equation | compartment | EC | gene rule | PMID
glycerol-3-phosphate dehydrogenase (menaquinone 7) | Glycerol-3-phosphate + Menaquinone 7 → Glycerone-phosphate + mql7 | cytosol | 1.1.5.3 | - | -
sn-glycerol 3-phosphate:ubiquinone-8 oxidoreductase | Glycerol-3-phosphate + Ubiquinone-8 → Glycerone-phosphate + Ubiquinol-8 | cytosol | 1.1.5.3 | - | -
glycerol-3-phosphate dehydrogenase (menaquinone-8) | Glycerol-3-phosphate + Menaquinone 8 → Glycerone-phosphate + Menaquinol 8 | cytosol | 1.1.5.3 | - | -
anaerobic glycerol-3-phosphate dehydrogenase | Glycerol-3-phosphate + 2-Demethylmenaquinone 8 → Glycerone-phosphate + 2-Demethylmenaquinol 8 | cytosol | 1.1.5.3 | - | -
glycerol-3-phosphate dehydrogenase (methylmenaquinone 7) | Glycerol-3-phosphate + methylmenaquinone 7 → Glycerone-phosphate + methymenaquinol 7 | cytosol | 1.1.5.3 | - | -
sn-glycerol 3-phosphate:ubiquinone oxidoreductase | Glycerol-3-phosphate + Q → Glycerone-phosphate + QH2 | cytosol | 1.1.5.3 | - | -
sn-glycerol 3-phosphate:quinone oxidoreductase | Glycerol-3-phosphate + Chinone → Glycerone-phosphate + Quinol | cytosol | 1.1.5.3 | - | -